Oxidative Phosphorylation in an organism or community that the file does not name
Subsystem of StreptococcusInfantis.mdl (vicru93/Community-scale-metabolic-modelling-in-AD), a genome-scale metabolic model of an organism or community that the file does not name. It holds 3 reactions and 2 genes.
The model file names no subsystems; reactions are grouped by the subsystem or pathway that their identifiers have in BiGG, VMH, KEGG or MetaCyc, so a group may be only a fragment of its pathway.

- L-Lactate + Ubiquinone-8 -> Pyruvate + Ubiquinol-8 in the cytosol. lactate oxidation (EC 1.1.2.3), encoded by REF_Streptococcus_infantis_RAST.CDS.950 and REF_Streptococcus_infantis_RAST.CDS.950_mRNA.
- L-Lactate + Menaquinone 8 -> Pyruvate + Menaquinol 8 in the cytosol. L-Lactate dehydrogenase (menaquinone) (EC 1.1.2.3), encoded by REF_Streptococcus_infantis_RAST.CDS.950 and REF_Streptococcus_infantis_RAST.CDS.950_mRNA.
- NAD [cytosol] + 2.8 H+ [extracellular space] + 2-Demethylmenaquinol 8 [cytosol] -> NADH [cytosol] + 3.8 H+ [cytosol] + 2-Demethylmenaquinone 8 [cytosol]. NADH dehydrogenase (demethylmenaquinone-8 & 2.8 protons) (EC 1.6.5.3), no gene assigned.

Genes: REF_Streptococcus_infantis_RAST.CDS.950, REF_Streptococcus_infantis_RAST.CDS.950_mRNA